pair2_40-160GAP (csiro/PLUM): genome-scale metabolic model of Pseudomonas aeruginosa PAO1
File pair2_40-160GAP.xml in the GitHub repository csiro/PLUM.
This model is hosted on BioModels Database and identified by: MODEL1507180020.
To cite BioModels Database, please use: BioModels Database: An enhanced, curated and annotated resource for published quantitative kinetic models.
To the extent possible under law, all copyright and related or neighbouring rights to this encoded model have been dedicated to the public domain worldwide. Please refer to CC0 Public Domain Dedication for more information.

The model has 1070 reactions, 879 metabolites and 1018 genes. Metabolites by compartment: cytosol 758, extracellular 121.
The model file names no subsystems; reactions are grouped by the subsystem or pathway that their identifiers have in BiGG, VMH, KEGG or MetaCyc, so a group may be only a fragment of its pathway.

Subsystems (reactions, genes):
- Reactions with no subsystem: 253, 294
- Exchange and demand reactions: 217, 0
- Transport: 121, 238
- Cofactor and Prosthetic Group Biosynthesis: 74, 82
- Nucleotide Salvage Pathway: 50, 25
- Arginine and proline metabolism: 28, 29
- Alternate Carbon Metabolism: 19, 25
- Cell Envelope Biosynthesis: 19, 24
- Valine, leucine, and isoleucine metabolism: 18, 22
- tRNA charging: 17, 21
- Purine and Pyrimidine Biosynthesis: 16, 23
- Glycolysis / Gluconeogenesis: 16, 19
- Transport, extracellular: 15, 20
- Tyrosine, Tryptophan, and Phenylalanine Metabolism: 11, 17
- Threonine and Lysine Metabolism: 11, 17
- Histidine metabolism: 11, 16
- Methionine Metabolism: 9, 8
- Oxidative Phosphorylation: 9, 35
- Citric Acid Cycle: 8, 17
- Folate Metabolism: 7, 17
- Pentose phosphate pathway: 7, 7
- Lipopolysaccharide Biosynthesis / Recycling: 6, 6
- Alanine and Aspartate Metabolism: 6, 8
- ATP-driven transport: 6, 22
- Cysteine Metabolism: 6, 11
- Glycine and Serine Metabolism: 6, 3
- Membrane Lipid Metabolism: 5, 6
- Anaplerotic Reactions: 5, 6
- Porphyrin and chlorophyll metabolism: 5, 5
- Intracellular demand: 4, 0
- Pyruvate metabolism: 4, 7
- Nitrogen metabolism: 4, 6
- Amino acids and related molecules: 4, 6
- Glutamate metabolism: 4, 11
- Methionine and cysteine metabolism: 2, 2
- Thiamine metabolism: 2, 2
- Other function: 2, 6
- Tryptophan metabolism: 2, 2
- Carbohydrates and related molecules: 2, 2
- Heme synthesis: 2, 6
- Purine synthesis: 2, 4
- Glycerophospholipid metabolism: 2, 1
- Vitamin B6 metabolism: 2, 1
- Exchange/demand reaction: 1, 0
- beta-Alanine metabolism: 1, 0
- Fatty Acid Degradation: 1, 0
- Lipids: 1, 1
- Vitamin B12 metabolism: 1, 2
- Purine metabolism (De novo): 1, 1
- IMP Biosynthesis: 1, 2
- Fructose and mannose metabolism: 1, 1
- Purine catabolism: 1, 1
- Peptidoglycan biosynthesis: 1, 1
- Urea cycle/amino group metabolism: 1, 3
- Biomass and maintenance functions: 1, 0
- Fatty acid biosynthesis: 1, 1
- Pantothenate and CoA biosynthesis: 1, 1
- ROS Detoxification: 1, 3
- Cell Wall/Membrane/Envelope Metabolism: 1, 1
- Folate biosynthesis: 1, 1
- Tetrahydramethanopterin Biosynthesis: 1, 1
- Fatty acid synthesis: 1, 1
- Methane metabolism: 1, 3
- Photosynthesis: 1, 1
- Galactose metabolism: 1, 1
- GlycolysisGluconeogenesis: 1, 1
- Glyoxylate Metabolism: 1, 1
- Glycine, serine, alanine, and threonine metabolism: 1, 1
- Glyoxylate and dicarboxylate metabolism: 1, 15
- Glutathione metabolism: 1, 1
- Riboflavin metabolism: 1, 2
- Butanoate metabolism: 1, 1
- Terpenoid backbone biosynthesis: 1, 1
- Ubiquinone and other terpenoid-quinone biosynthesis: 1, 1
- Methylglyoxal Metabolism: 1, 3
- Transport, Vacuolar: 1, 1
- Inositol Metabolism: 1, 3
- Nicotinate and nicotinamide metabolism: 1, 2
- Amino Acid Metabolism: 1, 1
- ORN transport: 1, 8
- TCA cycle: 1, 1
- Cofactor biosynthesis: Vitamin B12: 1, 1
- Benzoate degradation: 1, 1
- Propanoate metabolism: 1, 1
- Peptidoglycan Metabolism: 1, 0
- Phenylalanine, tyrosine and tryptophan biosynthesis: 1, 1
- Tetrahydrobiopterin: 1, 1
- Pyridoxine Metabolism: 1, 1
- Sulfur metabolism: 1, 1
- Aminosugars metabolism: 1, 1
- Polyprenyl Metabolism: 1, 1
- Nucleotides and nucleic acids: 1, 1
- Nucleotide interconversion: 1, 1
- ': 1, 0

Biomass reaction Biomass reaction for E coli precursor (core) growth: 1.5 3-Phospho-D-glycerate + 3.7 Acetyl-CoA + 1.1 2-Oxoglutarate + 41.3 ATP + 0.4 D-Erythrose 4-phosphate + 0.1 D-Fructose 6-phosphate + 0.1 Glyceraldehyde 3-phosphate + 0.2 D-Glucose 6-phosphate + 3.5 Nicotinamide adenine dinucleotide + 18.2 Nicotinamide adenine dinucleotide phosphate - reduced + 1.8 Oxaloacetate + 0.5 Phosphoenolpyruvate + 2.8 Pyruvate + 0.9 alpha-D-Ribose 5-phosphate => 41.3 ADP + 3.7 Coenzyme A + 9 H+ + 3.5 Nicotinamide adenine dinucleotide - reduced + 18.2 Nicotinamide adenine dinucleotide phosphate + 41.3 Phosphate

Biomass reaction Pseudomonas biomass w/ heme: 0.045754 5-Methyltetrahydrofolate + 0.007686 Pseudomonas aeruginosa LPS core + KDO2-lipidA + 4.5e-05 Acetyl-CoA + 0.446559 L-Alanine + 0.000915 AMP + 0.25714 L-Arginine + 0.20955 L-Asparagine + 0.20955 L-Aspartate + 41.8483 ATP + 9.6e-05 cardiolipin + 5e-06 Coenzyme A + 0.1153 CTP + 0.079612 L-Cysteine + 0.022602 dATP + 0.023243 dCTP + 0.023243 dGTP + 0.022602 dTTP + 4.5e-05 FAD + 0.22877 L-Glutamine + 0.22877 L-Glutamate + 0.532577 Glycine + 0.140922 Glycogen C6H10O5 + 0.185761 GTP + 41.6918 H2O + 0.082357 L-Histidine + 0.252562 L-Isoleucine + 0.391654 L-Leucine + 0.298316 L-Lysine + 0.133601 L-Methionine + 0.001967 Nicotinamide adenine dinucleotide + 4.5e-05 Nicotinamide adenine dinucleotide - reduced + 0.000118 Nicotinamide adenine dinucleotide phosphate + 0.000366 Nicotinamide adenine dinucleotide phosphate - reduced + 0.001462 phosphatidylethanolamine + 0.025256 Peptidoglycan subunit of Escherichia coli + 0.000353 phosphatidylglycerol + 0.161054 L-Phenylalanine + 1e-06 Protoheme + 0.192166 L-Proline + 3.9e-05 phosphatidylserine + 0.032027 Putrescine + 0.18759 L-Serine + 0.006405 Spermidine + 2e-06 Succinyl-CoA + 0.220534 L-Threonine + 0.049414 L-Tryptophan + 0.119875 L-Tyrosine + 0.002745 UDPglucose + 0.124451 UTP + 0.367862 L-Valine => 41.6918 ADP + 41.6914 H+ + 41.6936 Phosphate + 0.668191 Diphosphate